One subsystem of Core_model_1_0_0_alpha (Toepfer-Lab/C3-C4_spectrum), a genome-scale metabolic model of an organism or community that the file does not name: 4 reactions.

1. ASPCARBTRANS-RXN:Aspartate carbamoyltransferase, EC 2.1.3.2
   L-ASPARTATE + CARBAMOYL-P → H+ + Pi + CARBAMYUL-L-ASPARTATE  (plastid)

2. DIHYDROOROT-RXN:Dihydroorotase, EC 3.5.2.3
   H+ + CARBAMYUL-L-ASPARTATE → DI-H-OROTATE + H2O  (plastid)

3. OROPRIBTRANS-RXN:Orotate phosphoribosyltransferase, EC 2.4.2.10
   PRPP + Orotate → PPi + OROTIDINE-5-PHOSPHATE  (plastid)

4. OROTPDECARB-RXN:Orotidine-5'-phosphate decarboxylase, EC 4.1.1.23
   H+ + OROTIDINE-5-PHOSPHATE → CARBON-DIOXIDE + UMP  (plastid)

Subsystem: uridine-5'-phosphatebiosynthesis